Benzoxazinoid biosynthesis in Methanocaldococcus vulcanius (strain ATCC 700851 / DSM 12094 / M7)
Subsystem of Path2Models BMID000000140852, a genome-scale metabolic model of Methanocaldococcus vulcanius (strain ATCC 700851 / DSM 12094 / M7). It holds 1 reaction and 3 genes.
The model assigns no subsystems; reactions are grouped by the KEGG pathway of their KEGG reaction, so a group may be only a fragment of its pathway. Arrows are two-way because the pipeline did not curate directions.

reaction | equation | compartment | EC | gene rule | PMID
MNXR5141_i: (1S,2R)-1-C-(indol-3-yl)glycerol 3-phosphate D-glyceraldehyde-3-phosphate-lyase | indole + D-glyceraldehyde 3-phosphate <-> (1S,2R)-1-C-(indol-3-yl)glycerol 3-phosphate(2-) | intracellular | 4.1.2.8, 4.2.1.20 | trpA or MetaCyc_GHFP_908_MONOMER or MetaCyc_GHFP_907_MONOMER | -